Folate metabolism in Bacillus thermoamylovorans
Subsystem of AGORA 1.03 Bacillus thermoamylovorans, a genome-scale metabolic model of Bacillus thermoamylovorans. It holds 25 reactions and 18 genes.

1. 4-amino-4-deoxychorismate synthase (ADCS), EC 2.6.1.85
   chorismate + L-glutamine → 4-amino-4-deoxychorismate + L-glutamate(1-)  (cytosol)
   Genes: g.239847.CDS.337

2. dihydrofolate synthase (DHFS), EC 6.3.2.12, 6.3.2.17
   ATP + Dihydropteroate + L-glutamate(1-) → ADP + 7,8-Dihydrofolate + H+ + phosphate  (cytosol)
   Genes: g.239847.CDS.2183 and g.239847.CDS.2183

3. dihydrofolate reductase (DHFOR2)
   7,8-Dihydrofolate + NADP+ ⇌ Folate + NADPH  (cytosol)
   Genes: g.239847.CDS.802 or g.239847.CDS.2519

4. Dihydrofolate Reductase (DHFR), EC 1.5.1.3
   7,8-Dihydrofolate + H+ + NADPH ⇌ NADP+ + 5,6,7,8-Tetrahydrofolate  (cytosol)
   Genes: g.239847.CDS.2519 or g.239847.CDS.802

5. TetrahydrofolateL-glutamate gamma-ligase (ADP-forming) (FPGS_tm), EC 6.3.2.17
   ATP + L-glutamate(1-) + 5,6,7,8-Tetrahydrofolate → ADP + H+ + phosphate + Tetrahydrofolyl-[Glu](2)  (cytosol)
   Genes: g.239847.CDS.2183 and g.239847.CDS.2183

6. Formate-Tetrahydrofolate Ligase (FTHFL)
   ATP + Formate + 5,6,7,8-Tetrahydrofolate → 10-Formyltetrahydrofolate + ADP + phosphate  (cytosol)
   Genes: g.239847.CDS.2011

7. Folylpolyglutamate Synthetase (10Fthf) (FPGS7)
   10-Formyltetrahydrofolate + ATP + 4 L-glutamate(1-) → 10-formyltetrahydrofolate-[Glu](5) + ADP + 3 H2O + H+ + phosphate  (cytosol)
   Genes: g.239847.CDS.2183 and g.239847.CDS.2183

8. Methenyltetrahydrofolate Cyclohydrolase (MTHFC), EC 1.5.1.15, 3.5.4.9
   H2O + 5,10-Methenyltetrahydrofolate ⇌ 10-Formyltetrahydrofolate + H+  (cytosol)
   Genes: g.239847.CDS.2011 or (g.239847.CDS.2267 and g.239847.CDS.2267)

9. Glutamate formiminotransferase (EC 2.1.2.5) @ Glutamate formyltransferase (GLUFORT)
   5-Formiminotetrahydrofolate + L-glutamate(1-) ⇌ N-Formimidoyl-L-glutamate + H+ + 5,6,7,8-Tetrahydrofolate  (cytosol)
   Genes: g.239847.CDS.1190

10. Glycine Cleavage System (GLYCL), EC 1.4.4.2, 1.8.1.4, 2.1.2.10
   Glycine + NAD+ + 5,6,7,8-Tetrahydrofolate → CO2 + 5,10-Methylenetetrahydrofolate + NADH + Ammonium  (cytosol)
   Genes: g.239847.CDS.807

11. methylenetetrahydrofolate reductase NADPH2 (METFR)
   5-Methyltetrahydrofolate + NADP+ ⇌ 2 H+ + 5,10-Methylenetetrahydrofolate + NADPH  (cytosol)
   Genes: g.239847.CDS.1574 or g.239847.CDS.1091

12. Methylenetetrahydrofolate Dehydrogenase (NADP) (MTHFD), EC 1.5.1.5
   5,10-Methylenetetrahydrofolate + NADP+ ⇌ 5,10-Methenyltetrahydrofolate + NADPH  (cytosol)
   Genes: g.239847.CDS.2267 and g.239847.CDS.2267

13. aminomethyltransferase (FOMETR)
   5-formyltetrahydrofolate(2-) + H+ ⇌ H2O + 5,10-Methenyltetrahydrofolate  (cytosol)
   Genes: g.239847.CDS.807

14. Methylenetetrahydrofolate Dehydrogenase (NAD) (MTHFD2), EC 1.5.1.15
   5,10-Methylenetetrahydrofolate + NAD+ ⇌ 5,10-Methenyltetrahydrofolate + NADH  (cytosol)

15. 5-Methyltetrahydrofolate:NAD+ Oxidoreductase / Ec:1.5.1.20 (r0792)
   5-Methyltetrahydrofolate + NAD+ ⇌ 2 H+ + 5,10-Methylenetetrahydrofolate + NADH  (cytosol)
   Genes: g.239847.CDS.1574 or g.239847.CDS.1091

16. alkaline phosphatase (Dihydroneopterin) (AKP1), EC 3.1.3.1
   7,8-dihydroneopterin 3-triphosphate(4-) + 3 H2O → Dihydroneopterin + 2 H+ + 3 phosphate  (cytosol)
   Genes: g.239847.CDS.230

17. dihydroneopterin aldolase (DHNPA)
   Dihydroneopterin → 2-Amino-4-hydroxy-6-hydroxymethyl-7,8-dihydropteridine + glycolaldehyde  (cytosol)
   Genes: g.239847.CDS.170

18. dihydropteroate synthase (DHPS)
   2-Amino-4-hydroxy-6-hydroxymethyl-7,8-dihydropteridine + 4-Aminobenzoate → Dihydropteroate + H2O  (cytosol)
   Genes: g.239847.CDS.405

19. 2-amino-4-hydroxy-6-hydroxymethyldihydropteridine diphosphokinase (HPPK)
   2-Amino-4-hydroxy-6-hydroxymethyl-7,8-dihydropteridine + ATP → 2-Amino-4-hydroxy-6-hydroxymethyl-7,8-dihydropteridine diphosphate + AMP + H+  (cytosol)
   Genes: g.239847.CDS.900

20. dihydropteroate synthase (FOLD3), EC 2.5.1.15
   2-Amino-4-hydroxy-6-hydroxymethyl-7,8-dihydropteridine diphosphate + 4-Aminobenzoate → Dihydropteroate + Diphosphate  (cytosol)
   Genes: g.239847.CDS.405

21. 5-Formethyltetrahydrofolate Cyclo-Ligase (FTHFCL), EC 6.3.3.2
   5-formyltetrahydrofolate(2-) + ATP → ADP + 5,10-Methenyltetrahydrofolate + phosphate  (cytosol)
   Genes: g.239847.CDS.2672

22. GTP 7, 8-8, 9-Dihydrolase (r0120), EC 3.5.4.16
   GTP + H2O → Formamidopyrimidine nucleoside triphosphate  (cytosol)
   Genes: g.239847.CDS.2893 or (g.239847.CDS.262 or g.239847.CDS.2590)

23. Formamidopyrimidine Nucleoside Triphosphate 7, 8-8, 9-Dihydrolase (r0775), EC 3.5.4.16
   Formamidopyrimidine nucleoside triphosphate + H2O → 2,5-Diaminopyrimidine nucleoside triphosphate + Formate + H+  (cytosol)
   Genes: g.239847.CDS.2893 or (g.239847.CDS.262 or g.239847.CDS.2590)

24. GTP 7, 8-8, 9-Dihydrolase (r0777), EC 3.5.4.16
   2,5-Diaminopyrimidine nucleoside triphosphate → 2,5-Diamino-6-(5-triphosphoryl-3,4-trihydroxy-2-oxopentyl)- amino-4-oxopyrimidine  (cytosol)
   Genes: g.239847.CDS.2893 or (g.239847.CDS.2590 or g.239847.CDS.262)

25. 2-Amino-4-Hydroxy-6- (Erythro-1, 2, 3-Trihydroxypropyl) Dihydropteridine Triphosphate 7, 8-8, 9-Dihydrolase (r0708), EC 3.5.4.16
   7,8-dihydroneopterin 3-triphosphate(4-) + H2O → 2,5-Diamino-6-(5-triphosphoryl-3,4-trihydroxy-2-oxopentyl)- amino-4-oxopyrimidine  (cytosol)
   Genes: g.239847.CDS.2893 or (g.239847.CDS.262 or g.239847.CDS.2590)

Genes: g.239847.CDS.337, g.239847.CDS.230, g.239847.CDS.802, g.239847.CDS.2519, g.239847.CDS.2183, g.239847.CDS.170, g.239847.CDS.405, g.239847.CDS.807, g.239847.CDS.2672, g.239847.CDS.2011, g.239847.CDS.1190, g.239847.CDS.900, g.239847.CDS.1574, g.239847.CDS.1091, g.239847.CDS.2267, g.239847.CDS.2893, g.239847.CDS.262, g.239847.CDS.2590